One subsystem of AGORA2 Cutibacterium acnes HL110PA2, a genome-scale metabolic model of Cutibacterium acnes HL110PA2, version 2.01: 18 reactions and 16 genes.

1. 1-deoxy-D-xylulose 5-phosphate synthase, EC 4.1.3.37
   Glyceraldehyde 3-phosphate + H+ + Pyruvate => CO2 + 1-deoxy-D-xylulose 5-phosphate  (cytosol)
   Genes: 765078.3.1631.peg

2. 1-deoxy-D-xylulose reductoisomerase, reversible, EC 1.1.1.267
   1-deoxy-D-xylulose 5-phosphate + H+ + NADPH <=> 2-C-methyl-D-erythritol 4-phosphate + NADP+  (cytosol)
   Genes: HMPREF9576_RS01570 or WP_002518367.1

3. 2-C-methyl-D-erythritol 4-phosphate cytidylyltransferase, EC 2.7.7.60
   2-C-methyl-D-erythritol 4-phosphate + CTP + H+ => 4-(cytidine 5-diphospho)-2-C-methyl-D-erythritol + Diphosphate  (cytosol)
   Genes: HMPREF9576_RS07220 or WP_002517178.1

4. 4-(cytidine 5-diphospho)-2-C-methyl-D-erythritol kinase, EC 2.7.1.148
   4-(cytidine 5-diphospho)-2-C-methyl-D-erythritol + ATP => 2-phospho-4-(cytidine 5-diphospho)-2-C-methyl-D-erythritol + ADP + H+  (cytosol)
   Genes: HMPREF9576_RS06395

5. 2-C-methyl-D-erythritol 2,4-cyclodiphosphate synthase, EC 4.6.1.12
   2-phospho-4-(cytidine 5-diphospho)-2-C-methyl-D-erythritol => 2-C-methyl-D-erythritol 2,4-cyclodiphosphate + CMP  (cytosol)
   Genes: HMPREF9576_RS07215 or WP_002518734.1

6. 2C-methyl-D-erythritol 2,4 cyclodiphosphate dehydratase, EC 1.17.7.1
   2-C-methyl-D-erythritol 2,4-cyclodiphosphate + NADH => 1-hydroxy-2-methyl-2-(E)-butenyl 4-diphosphate + H2O + NAD+  (cytosol)
   Genes: HMPREF9576_RS01550

7. 1-hydroxy-2-methyl-2-(E)-butenyl 4-diphosphate reductase (dmpp), EC 1.17.1.2
   1-hydroxy-2-methyl-2-(E)-butenyl 4-diphosphate + H+ + NADH => Dimethylallyl diphosphate + H2O + NAD+  (cytosol)
   Genes: WP_002526177.1 or HMPREF9576_RS06040

8. 4-hydroxy-3-methylbut-2-enyl diphosphate reductase (NADP), reversible, EC 1.17.1.2
   1-hydroxy-2-methyl-2-(E)-butenyl 4-diphosphate + H+ + NADPH <=> Dimethylallyl diphosphate + H2O + NADP+  (cytosol)
   Genes: HMPREF9576_RS06040 or WP_002526177.1

9. dimethylallyl-diphosphate:leachianone-G 2-dimethylallyltransferase
   Dimethylallyl diphosphate + Leachianone G <=> Diphosphate + Sophoraflavanone G  (cytosol)
   Genes: HMPREF9576_RS03960

10. dimethylallyl-diphosphate:naringenin 8-dimethylallyltransferase
   Dimethylallyl diphosphate + Naringenin <=> Flavaprenin + Diphosphate  (cytosol)
   Genes: HMPREF9576_RS08110 or WP_002526387.1

11. 1-hydroxy-2-methyl-2-(E)-butenyl 4-diphosphate reductase (ipdp), EC 1.17.1.2
   1-hydroxy-2-methyl-2-(E)-butenyl 4-diphosphate + H+ + NADH => H2O + Isopentenyl diphosphate + NAD+  (cytosol)
   Genes: WP_002526177.1 or HMPREF9576_RS06040

12. geranylgeranyltranstransferase, EC 2.5.1.81
   2-trans,6-trans,10-trans-geranylgeranyl diphosphate(3-) + Isopentenyl diphosphate => all-trans-Pentaprenyl diphosphate + Diphosphate  (cytosol)
   Genes: HMPREF9576_RS07975

13. trans-pentaprenyltranstransferase, EC 2.5.1.90
   Isopentenyl diphosphate + all-trans-Pentaprenyl diphosphate => all-trans-Hexaprenyl diphosphate + Diphosphate  (cytosol)
   Genes: HMPREF9576_RS07975

14. trans-hexaprenyltranstransferase, EC 2.5.1.30
   all-trans-Hexaprenyl diphosphate + Isopentenyl diphosphate => all-trans-Heptaprenyl diphosphate + Diphosphate  (cytosol)
   Genes: HMPREF9576_RS07975

15. all-trans-Heptaprenyltransferase, EC 2.5.1.90
   all-trans-Heptaprenyl diphosphate + Isopentenyl diphosphate => all-trans-Octaprenyl diphosphate + Diphosphate  (cytosol)
   Genes: HMPREF9576_RS07975

16. All-trans-Octaprenyltransferase
   Isopentenyl diphosphate + all-trans-Octaprenyl diphosphate => all-trans-Nonaprenyl diphosphate; solanesyl diphosphate + Diphosphate  (cytosol)
   Genes: HMPREF9576_RS07975

17. isopentenyl-diphosphateNAD(P)+ oxidoreductase, EC 1.17.1.2
   1-hydroxy-2-methyl-2-(E)-butenyl 4-diphosphate + H+ + NADPH => H2O + Isopentenyl diphosphate + NADP+  (cytosol)
   Genes: HMPREF9576_RS06040 or WP_002526177.1

18. S-prenyl-L-cysteine:oxygen oxidoreductase
   H2O + O2 + Prenyl-L-cysteine => L-cysteine + Hydrogen peroxide + Prenal  (cytosol)
   Genes: WP_002518120.1

Genes: HMPREF9576_RS06395, WP_002526177.1, HMPREF9576_RS06040, HMPREF9576_RS01570, WP_002518367.1, 765078.3.1631.peg, HMPREF9576_RS07975, HMPREF9576_RS03960, HMPREF9576_RS01550, HMPREF9576_RS07215, WP_002518734.1, HMPREF9576_RS07220, WP_002517178.1, HMPREF9576_RS08110, WP_002526387.1, WP_002518120.1

Subsystem: Terpenoid backbone biosynthesis